Fatty acid oxidation in Homo sapiens (part 1 of 3)
Subsystem of blankName (saracardoso/Metabolic_Models), a genome-scale metabolic model of Homo sapiens. It holds 455 reactions and 65 genes.

- ocosatetraenoylcarnitine [cytosol] <=> ocosatetraenoylcarnitine [mitochondria]. Transport into the Mitochondria (Carnitine), encoded by SLC25A20.
- H2O + NAD+ + 2(S)-pristanal => 2 H+ + NADH + pristanic acid in the cytosol. Aldehyde Dehydrogenase (Pristanal, NAD), encoded by ALDH3A2. PMID 11591435, 8528251.
- ATP + CoA + pristanic acid => AMP + PPi + Pristanoyl Coenzyme A in the cytosol. Fatty-Acid- Coenzyme A Ligase (EC 6.2.1.3), encoded by SLC27A2. PMID 11591435.
- eicosanoylcarnitine [cytosol] <=> eicosanoylcarnitine [mitochondria]. Transport into the Mitochondria (Carnitine), encoded by SLC25A20.
- L-palmitoylcarnitine [cytosol] <=> L-palmitoylcarnitine [mitochondria]. C160 Transport into the Mitochondria, encoded by SLC25A20. PMID 14598172.
- palmitoleoyl-carnitine [cytosol] <=> palmitoleoyl-carnitine [mitochondria]. C161 Transport into the Mitochondria (EC 2.3.1.21), encoded by SLC25A20.
- stearoylcarnitine [cytosol] <=> stearoylcarnitine [mitochondria]. C180 Transport into the Mitochondria, encoded by SLC25A20. PMID 14598172.
- arachidonyl-carnitine [cytosol] <=> arachidonyl-carnitine [mitochondria]. Arachidonic Acid Transport into the Mitochondria, encoded by SLC25A20. PMID 14598172.
- docosahexaenoylcarnitine [cytosol] => docosahexaenoylcarnitine [mitochondria]. C226 Transport into the Mitochondria, no gene assigned. PMID 14598172. Closed in the default model.
- (7Z,10Z,13Z,16Z,19Z)-docosapentaenoylcarnitine [cytosol] <=> (7Z,10Z,13Z,16Z,19Z)-docosapentaenoylcarnitine [mitochondria]. Transport into the Mitochondria (Carnitine), encoded by SLC25A20.
- (4Z,7Z,10Z,13Z,16Z)-docosapentaenoylcarnitine [cytosol] <=> (4Z,7Z,10Z,13Z,16Z)-docosapentaenoylcarnitine [mitochondria]. Transport into the Mitochondria (Carnitine) (EC 3.5.4.12), encoded by SLC25A20.
- eicosatrienoylcarnitine [cytosol] <=> eicosatrienoylcarnitine [mitochondria]. Transport into the Mitochondria (Carnitine), encoded by SLC25A20.
- 2,6-dimethylheptanoyl-carnitine [cytosol] => 2,6-dimethylheptanoyl-carnitine [mitochondria]. Transport of 2, 6 Dimethylheptanoyl Carnitine, Mitochondrial (EC 2.5.1.1), no gene assigned. Closed in the default model.
- 4,8-dimethylnonanoylcarnitine [cytosol] => 4,8-dimethylnonanoylcarnitine [mitochondria]. 4, 8 Dimethylnonanoyl Carnitine Transport, Mitochondrial (EC 2.3.1.21), no gene assigned. PMID 9299016, 9819701. Closed in the default model.
- (8Z,11Z,14Z,17Z)-eicosatetraenoylcarnitine [cytosol] <=> (8Z,11Z,14Z,17Z)-eicosatetraenoylcarnitine [mitochondria]. Transport of 8Z,11Z,14Z,17Z-Eicosatetraenoylcarnitine, Mitochondrial, encoded by SLC25A20.
- ATP + CoA + elaidate <=> (2E)-octadecenoyl-CoA + AMP + PPi in the cytosol. Fatty-Acid- Coenzyme A Ligase (EC 6.2.1.3), encoded by ACSL1. PMID 15292367.
- (2E)-octadecenoyl-CoA + L-carnitine => (9E)-octadecenoylcarnitine + CoA in the cytosol. Carnitine O-Palmitoyltransferase (EC 2.3.1.21), encoded by CPT1A or CPT1C or CPT1B. Closed in the default model.
- (9E)-octadecenoylcarnitine [cytosol] <=> (9E)-octadecenoylcarnitine [mitochondria]. Transport of (9E)-Octadecenoylcarnitine, Mitochondrial (EC 2.3.1.21), encoded by SLC25A20.
- (9E)-octadecenoylcarnitine + CoA <=> (2E)-octadecenoyl-CoA + L-carnitine in the mitochondria. Carnitine Transferase (EC 2.6.1.1), encoded by CPT2.
- (2E)-octadecenoyl-CoA + 5 CoA + 4 FAD + 5 H2O + 5 NAD+ => 5 acetyl-CoA + 4 FADH2 + 5 H+ + 5 NADH + octanoyl-CoA in the mitochondria. Beta Oxidation Fatty Acid (EC 4.2.1.74), encoded by ACADM or ACADS.
- CoA + 3-Oxo-Cis-8-Tetradecenoyl Coenzyme A <=> acetyl-CoA + Cis-6-Dodecenoyl Coenzyme A in the mitochondria. Acetyl Coenzyme A C-Acyltransferase (EC 2.3.1.16), encoded by HADHA or HADHB or ACAA2. PMID 10407780, 7775433.
- O2 + Cis-6-Dodecenoyl Coenzyme A => H2O2 + trans,cis-lauro-2,6-dienoyl-CoA in the mitochondria. Acyl Coenzyme A Oxidase (EC 1.3.3.6), encoded by ACOX1. PMID 11356164, 7775433.
- 3 CoA + 3 FAD + 3 H2O + 3 NAD+ + octanoyl-CoA => 4 acetyl-CoA + 3 FADH2 + 3 H+ + 3 NADH in the mitochondria. Beta Oxidation of Med/Long Chain Fatty Acid (EC 1.3.99.3), encoded by ACADM or ACADS. PMID 2565344, 3035565.
- NADP+ + octanoyl-CoA <=> (2E)-octenoyl-CoA + H+ + NADPH in the mitochondria. Trans-Oct-2-Enoyl Coenzyme A Reductase (EC 1.3.1.38), encoded by PECR or MECR. PMID 12654921.
- octanoyl-CoA + ubiquinone => (2E)-octenoyl-CoA + ubiquinol in the mitochondria. Acyl-CoA Oxidase (EC 1.3.3.6), encoded by ACOX3 or ACOX1. PMID 17603022, 1774065, 3597357, 6240978, 7876265. Closed in the default model.
- CoA + FAD + H2O + NAD+ + octanoyl-CoA => acetyl-CoA + FADH2 + H+ + hexanoyl-CoA + NADH in the mitochondria. Fatty Acid Beta Oxidation (C8->C6), Mitochondrial, encoded by ACADM and ECHS1 and HADH and ACAA2. PMID 20195903, 20490924, 17143551.
- (2E)-hexenoyl-CoA + H+ + NADPH <=> hexanoyl-CoA + NADP+ in the mitochondria. Trans-Hex-2-Enoyl Coenzyme A Reductase (EC 1.3.1.38), encoded by PECR or MECR. PMID 12654921.
- hexanoyl-CoA + ubiquinone => (2E)-hexenoyl-CoA + ubiquinol in the mitochondria. Acyl-CoA Oxidase (EC 1.3.3.6), encoded by ACOX3 or ACOX1. PMID 17603022, 1774065, 3597357, 6240978, 7876265. Closed in the default model.
- (2E)-hexenoyl-CoA + CoA + H2O + NAD+ => acetyl-CoA + butyryl-CoA + H+ + NADH in the mitochondria. Fatty Acid Beta Oxidation (C6:1->C4:0), Mitochondrial, encoded by ECHS1 and HADH and ACAA2. PMID 20195903, 20490924, 17143551.
- butyryl-CoA + CoA + FAD + H2O + NAD+ => 2 acetyl-CoA + FADH2 + H+ + NADH in the mitochondria. Fatty Acid Beta Oxidation (C4->C2), Mitochondrial, encoded by ACADS and ECHS1 and HADH and ACAA2. PMID 20195903, 20490924, 17143551.
- CoA + FAD + H2O + hexanoyl-CoA + NAD+ => acetyl-CoA + butyryl-CoA + FADH2 + H+ + NADH in the mitochondria. Fatty Acid Beta Oxidation (C6->C4), Mitochondrial, encoded by ACADM and ECHS1 and HADH and ACAA2. PMID 20195903, 20490924, 17143551.
- H2O + hexanoyl-CoA => CoA + H+ + Hexanoate (N-C6:0) in the mitochondria. Acyl-Coenzyme A Hydrolase, Mitochondrial, no gene assigned. Closed in the default model.
- CoA + hexadecenoylcarnitine(9) <=> (2E)-hexadecenoyl-CoA + L-carnitine in the mitochondria. C161 Transport into the Mitochondria (EC 2.3.1.21), encoded by CPT2.
- (2E)-hexadecenoyl-CoA + 4 CoA + 3 FAD + 4 H2O + 4 NAD+ => 4 acetyl-CoA + 3 FADH2 + 4 H+ + 4 NADH + octanoyl-CoA in the mitochondria. Beta Oxidation Fatty Acid (EC 4.2.1.74), encoded by ACADM or ACADS.
- NADP+ + palmitoyl-CoA <=> (2E)-hexadecenoyl-CoA + H+ + NADPH in the mitochondria. Trans-Hexadec-2-Enoyl Coenzyme A Reductase (EC 1.3.1.38), encoded by PECR or MECR. PMID 12654921.
- CoA + octadecenoylcarnitine(5) <=> L-carnitine + oleoyl-CoA in the mitochondria. Transport of Octadecenoyl Coenzyme A into Mitochondrial Matrix (EC 2.3.1.21), encoded by CPT2. PMID 1528846, 1988962.
- CoA + Alpha-Linolenyl Carnitine <=> L-carnitine + linolenoyl-CoA in the mitochondria. Carnitine Transferase, encoded by CPT2.
- CoA + (9Z,12Z,15Z,18Z,21Z)-tetracosapentaenoylcarnitine <=> L-carnitine + (9Z,12Z,15Z,18Z,21Z)-tetracosapentaenoyl-CoA in the mitochondria. Carnitine Transferase, encoded by CPT2.
- CoA + (6Z,9Z,12Z,15Z,18Z)-tetracosapentaenoylcarnitine <=> L-carnitine + (6Z,9Z,12Z,15Z,18Z)-tetracosapentaenoyl-CoA in the mitochondria. Carnitine Transferase, encoded by CPT2.
- CoA + (9Z,12Z,15Z,18Z)-tetracosatetraenoylcarnitine <=> L-carnitine + (9Z,12Z,15Z,18Z)-tetracosatetraenoyl-CoA in the mitochondria. Carnitine Transferase (EC 3.6.1.15), encoded by CPT2.
- L-carnitine [mitochondria] + propanoyl-CoA [cytosol] => L-carnitine [cytosol] + propanoyl-CoA [mitochondria]. Active Transport, no gene assigned. PMID 12133002, 4475632, 5810070. Closed in the default model.
- L-carnitine + (2E)-hexadecenoyl-CoA => CoA + hexadecenoylcarnitine(9) in the cytosol. Carnitine O-Palmitoyltransferase (EC 2.3.1.21), encoded by CPT1A or CPT1C or CPT1B. Closed in the default model.
- hexadecenoylcarnitine(9) [cytosol] <=> hexadecenoylcarnitine(9) [mitochondria]. C161 Transport into the Mitochondria (EC 2.3.1.21), encoded by SLC25A20.
- L-carnitine + oleoyl-CoA => CoA + octadecenoylcarnitine(5) in the cytosol. Transport of Octadecenoyl Coenzyme A into Mitochondrial Matrix (EC 2.3.1.21), encoded by CPT1A or CPT1C or CPT1B. PMID 1988962. Closed in the default model.
- octadecenoylcarnitine(5) [cytosol] <=> octadecenoylcarnitine(5) [mitochondria]. C181 Transport into the Mitochondria (EC 2.3.1.21), encoded by SLC25A20. PMID 14598172.
- CoA + octadecenoylcarnitine(5) => L-carnitine + oleoyl-CoA in the cytosol. Carnitine Octadecenoyl Transferase, no gene assigned. PMID 21749716. Closed in the default model.
- L-carnitine + linolenoyl-CoA <=> CoA + Alpha-Linolenyl Carnitine in the cytosol. Carnitine O-Palmitoyltransferase (EC 2.3.1.21), encoded by CPT1A or CPT1C or CPT1B.
- Alpha-Linolenyl Carnitine [cytosol] <=> Alpha-Linolenyl Carnitine [mitochondria]. Transport into the Mitochondria (Carnitine), encoded by SLC25A20.
- decanoyl-CoA + L-carnitine <=> CoA + Decanoyl Carnitine in the cytosol. Production of Decanoylcarnitine, encoded by CPT1A or CPT1C or CPT1B. PMID 18767270, 18075239.
- Decanoyl Carnitine [cytosol] => Decanoyl Carnitine [extracellular]. Transport of Decanoyl Carnitine into Extra Cellular Space, no gene assigned. PMID 19720082. Closed in the default model.
- L-carnitine + Sebacoyl Coenzyme A => CoA + Sebacoyl Carnitine in the cytosol. Production of Sebacoylcarnitine, encoded by CPT1A or CPT1C or CPT1B. PMID 20173117. Closed in the default model.
- Sebacoyl Carnitine [peroxisome] <=> Sebacoyl Carnitine [cytosol]. Transport of Sebacoyl Carnitine into Cytosol, encoded by SLC25A20. PMID 18264800.
- Sebacoyl Carnitine [cytosol] => Sebacoyl Carnitine [extracellular]. Transport of Sebacoyl Carnitine into Extra Cellular Space, no gene assigned. PMID 6959231, 3119938. Closed in the default model.
- L-carnitine + (S)-hydroxydecanoyl-CoA <=> CoA + 3-Hydroxydecanoylcarnitine in the cytosol. Production of 3-Ohdecanoylcarnitinec, encoded by CPT1A or CPT1C or CPT1B. PMID 10657396, 15794660.
- 3-Hydroxydecanoylcarnitine [cytosol] => 3-Hydroxydecanoylcarnitine [extracellular]. Transport of 3-Hydroxydecanoyl Carnitine into Extra Cellular Space, no gene assigned. PMID 19720082. Closed in the default model.
- lauroyl-CoA + L-carnitine => CoA + Lauroyl Carnitine in the cytosol. Production of Dodecanoylcarnitine, encoded by CPT1A or CPT1C or CPT1B. PMID 12828998, 9498103, 3955080. Closed in the default model.
- Lauroyl Carnitine [cytosol] => Lauroyl Carnitine [extracellular]. Transport of Lauroyl Carnitine into Extra Cellular Space, no gene assigned. PMID 21463612, 12828998, 9498103, 20026021. Closed in the default model.
- L-carnitine + (S)-3-hydroxydodecanoyl-CoA <=> CoA + 3-Hydroxydodecanoylcarnitine in the cytosol. Production of 3-Ohdodecanoylcarnitinec, encoded by CPT1A or CPT1C or CPT1B. PMID 10657396, 15794660.
- 3-Hydroxydodecanoylcarnitine [cytosol] => 3-Hydroxydodecanoylcarnitine [extracellular]. Transport of 3-Hydroxydodecanoyl Carnitine into Extra Cellular Space, no gene assigned. PMID 15535801. Closed in the default model.
- L-carnitine + myristoyl-CoA <=> CoA + tetradecanoylcarnitine in the cytosol. Production of Myristoylcarnitine, encoded by CPT1A or CPT1C or CPT1B. PMID 19137688, 15653102, 12403251.
- L-carnitine + 3-Hydroxy Tetradecenoyl-7 Coenzyme A <=> CoA + 3-Hydroxy Tetradecenoyl-7-Carnitine in the cytosol. Production of 3-Hydroxytetradecenoyl Carnitine, encoded by CPT1A or CPT1C or CPT1B. PMID 21281499.
- 3-Hydroxy Tetradecenoyl-7-Carnitine [cytosol] => 3-Hydroxy Tetradecenoyl-7-Carnitine [extracellular]. Excretion of 3-Hydroxy Tetradecenoyl-7-Carnitine, no gene assigned. PMID 21281499. Closed in the default model.
- L-carnitine + Tetradecadienoyl Coenzyme A => CoA + Tetradecadienoyl Carnitine in the cytosol. Production of Tetradecadienoylcarnitine, encoded by CPT1A or CPT1C or CPT1B. PMID 11433098. Closed in the default model.
- Tetradecadienoyl Carnitine [cytosol] => Tetradecadienoyl Carnitine [extracellular]. Transport of Tetradecadienoyl Carnitine into Extra Cellular Space, no gene assigned. PMID 19720082. Closed in the default model.
- L-carnitine + 3-Hydroxy Trans5,8Tetradecadienoyl Coenzyme A <=> CoA + 3-Hydroxy Trans5,8Tetradecadienoyl Carnitine in the cytosol. Production of 3-Hydroxytetradeca Dienoyl Carnitine, encoded by CPT1A or CPT1C or CPT1B. PMID 21281499.
- 3-Hydroxy Trans5,8Tetradecadienoyl Carnitine [cytosol] => 3-Hydroxy Trans5,8Tetradecadienoyl Carnitine [extracellular]. Excretion of 3-Hydroxy Trans5,8Tetradecadienoyl Carnitine, no gene assigned. PMID 21281499. Closed in the default model.
- L-carnitine + (S)-3-hydroxytetradecanoyl-CoA <=> CoA + 3-Hydroxy-Tetradecanoyl Carnitine in the cytosol. Production of 3-Hydroxytetradecanoylcarnitine, encoded by CPT1A or CPT1C or CPT1B. PMID 15896654.
- 3-Hydroxy-Tetradecanoyl Carnitine [cytosol] => 3-Hydroxy-Tetradecanoyl Carnitine [extracellular]. Transport of 3-Hydroxy-Tetradecanoyl Carnitine into Extra Cellular Space, no gene assigned. PMID 20583174. Closed in the default model.
- L-carnitine + 3-Hydroxyhexadecenoyl Coenzyme A <=> CoA + 3-Hydroxyhexadecenoylcarnitine in the cytosol. Production of 3-Hydroxyhexadecenoylcarnitine, encoded by CPT1A or CPT1C or CPT1B. PMID 15794660.
- 3-Hydroxyhexadecenoylcarnitine [cytosol] => 3-Hydroxyhexadecenoylcarnitine [extracellular]. Transport of 3-Hydroxyhexadecenoyl Carnitine into Extra Cellular Space, no gene assigned. PMID 19720082. Closed in the default model.
- L-carnitine + 3-Hydroxy Trans7,10-Hexadecadienoyl Coenzyme A <=> CoA + 3-Hydroxy Trans7,10-Hexadecadienoyl Carnitine in the cytosol. Production of 3-Hydroxy Hexadecadienoyl Carnitine, encoded by CPT1A or CPT1C or CPT1B. PMID 21281499.
- 3-Hydroxy Trans7,10-Hexadecadienoyl Carnitine [cytosol] => 3-Hydroxy Trans7,10-Hexadecadienoyl Carnitine [extracellular]. Excretion of 3-Hydroxy Trans7,10-Hexadecadienoyl Carnitine, no gene assigned. PMID 21281499. Closed in the default model.
- L-carnitine + Hexadecanedioyl Coenzyme A <=> CoA + Hexadecanedioic Acid Mono-L-Carnitine Ester in the cytosol. Production of Hexadecanedioylcarnitine, encoded by CPT1A or CPT1C or CPT1B. PMID 20173117.
- Hexadecanedioic Acid Mono-L-Carnitine Ester [cytosol] => Hexadecanedioic Acid Mono-L-Carnitine Ester [extracellular]. Transport of Hexadecanedioic Acid Mono-L-Carnitine Ester into Extra Cellular Space, no gene assigned. PMID 2064600. Closed in the default model.
- L-carnitine + 3-Hydroxyhexadecanoyl Coenzyme A <=> CoA + 3-Hydroxyhexadecanoylcarnitine in the cytosol. Production of 3-Hydroxyhexadecanoylcarnitinec, encoded by CPT1A or CPT1C or CPT1B. PMID 15794660.
- 3-Hydroxyhexadecanoylcarnitine [cytosol] => 3-Hydroxyhexadecanoylcarnitine [extracellular]. Transport of 3-Hydroxyhexadecanoyl Carnitine into Extra Cellular Space, no gene assigned. PMID 19720082. Closed in the default model.
- L-carnitine + 3-Hydroxyoctadecadienoyl Coenzyme A <=> CoA + 3-Hydroxyoctadecadienoylcarnitine in the cytosol. Production of 3-Hydroxyoctadecadienoylcarnitine, encoded by CPT1A or CPT1C or CPT1B. PMID 15794660.
- 3-Hydroxyoctadecadienoylcarnitine [cytosol] => 3-Hydroxyoctadecadienoylcarnitine [extracellular]. Transport of 3-Hydroxyoctadecadienoyl Carnitine into Extra Cellular Space, no gene assigned. Closed in the default model.
- L-carnitine + (S)-3-Hydroxyoctadecanoyl Coenzyme A <=> CoA + 3-Hydroxyoctadecanoyl Carnitine in the cytosol. Production of 3-Hydroxyoctadecanoylcarnitine, encoded by CPT1A or CPT1C or CPT1B. PMID 7977144.
- 3-Hydroxyoctadecanoyl Carnitine [cytosol] => 3-Hydroxyoctadecanoyl Carnitine [extracellular]. Transport of 3-Hydroxyoctadecanoyl Carnitine into Extra Cellular Space, no gene assigned. PMID 19720082. Closed in the default model.
- L-carnitine + (R)-3-hydroxybutanoyl-CoA <=> CoA + 3-Hydroxy Butyryl Carnitine in the cytosol. Production of 3-Hydroxybytyryl Carnitinec, encoded by CPT1A or CPT1C or CPT1B. PMID 17442642.
- 3-Hydroxy Butyryl Carnitine [cytosol] => 3-Hydroxy Butyryl Carnitine [extracellular]. Transport of 3-Hydroxy Butyryl Carnitine into Extra Cellular Space, no gene assigned. PMID 20157782, 17347912, 11489939. Closed in the default model.
- L-carnitine + isovaleryl-CoA <=> CoA + Isovaleryl Carnitine in the cytosol. Production of Isovalerylcarnitine, encoded by CPT1A or CPT1C or CPT1B. PMID 20807522, 20591710.
- Isovaleryl Carnitine [cytosol] => Isovaleryl Carnitine [extracellular]. Transport of Isovaleryl Carnitine into the Extra Cellular Space, no gene assigned. PMID 19720082. Closed in the default model.
- L-carnitine + tiglyl-CoA <=> CoA + Tiglyl Carnitine in the cytosol. Production of Tiglylcarnitine, encoded by CPT1A or CPT1C or CPT1B. PMID 8930414, 14518824.
- Tiglyl Carnitine [cytosol] => Tiglyl Carnitine [extracellular]. Transport of Tiglyl Carnitine into the Extra Cellular Fluid, no gene assigned. PMID 20157782. Closed in the default model.
- hexanoyl-CoA + L-carnitine => CoA + Hexanoyl Carnitine in the cytosol. Production of Hexanoylcarnitine, encoded by CPT1A or CPT1C or CPT1B. PMID 8214594, 8496747, 8491807. Closed in the default model.
- Hexanoyl Carnitine [cytosol] => Hexanoyl Carnitine [extracellular]. Transport of Hexanoyl Carnitine into the Extra Cellular Fluid, no gene assigned. PMID 19720082. Closed in the default model.
- L-carnitine + Adipoyl Coenzyme A => CoA + Adipoyl Carnitine in the cytosol. Production of Adipoylcarnitine, encoded by CPT1A or CPT1C or CPT1B. Closed in the default model.
- Adipoyl Carnitine [peroxisome] <=> Adipoyl Carnitine [cytosol]. Transport of Adipoyl Carnitine into Cytosol, encoded by SLC25A20. PMID 18264800.
- Adipoyl Carnitine [cytosol] => Adipoyl Carnitine [extracellular]. Transport of Adipoyl Carnitine into the Extra Cellular Fluid, no gene assigned. PMID 19720082. Closed in the default model.
- L-carnitine + Suberyl Coenzyme A => CoA + Suberyl Carnitine in the cytosol. Production of Suberylcarnitine, encoded by CPT1A or CPT1C or CPT1B. Closed in the default model.
- Suberyl Carnitine [cytosol] => Suberyl Carnitine [extracellular]. Transport of Suberyl Carnitine into the Extra Cellular Space, no gene assigned. PMID 6959231. Closed in the default model.
- Suberyl Carnitine [peroxisome] <=> Suberyl Carnitine [cytosol]. Transport of Suberyl Carnitine into Cytosol, encoded by SLC25A20. PMID 18264800.
- L-carnitine + Dodecanedioyl Coenzyme A => CoA + Dodecanedioyl Carnitine in the cytosol. Formation of Dodecanedioyl Carnitine, encoded by CPT1A or CPT1C or CPT1B. PMID 16146704. Closed in the default model.
- Dodecanedioyl Carnitine [cytosol] => Dodecanedioyl Carnitine [extracellular]. Excretion of Dodecanedioyl Carnitine, no gene assigned. PMID 16146704. Closed in the default model.
- Dodecanedioyl Carnitine [peroxisome] <=> Dodecanedioyl Carnitine [cytosol]. Transport of Dodecanedioyl Carnitine into Cytosol, encoded by SLC25A20. PMID 18264800.
- L-carnitine + malonyl-CoA => CoA + Malonyl Carnitine in the cytosol. Malonylcoa->Malonylcarnitine, encoded by CPT1A or CPT1C or CPT1B. PMID 12651823, 18192268. Closed in the default model.
- Malonyl Carnitine [cytosol] => Malonyl Carnitine [extracellular]. Transport of Malonyl Carnitine into Extra Cellular Space, no gene assigned. PMID 19720082. Closed in the default model.
- L-carnitine + succinyl-CoA <=> CoA + Succinyl Carnitine in the cytosol. Succ->C4Dcc, encoded by CPT1A or CPT1C or CPT1B. PMID 15060085.
- Succinyl Carnitine [peroxisome] <=> Succinyl Carnitine [cytosol]. Transport of Succinyl Carnitine into Cytosol, encoded by SLC25A20. PMID 18264800.
- Succinyl Carnitine [cytosol] => Succinyl Carnitine [extracellular]. Transport of Succinyl Carnitine into the Extra Cellular Space, no gene assigned. PMID 9266369. Closed in the default model.
- H+ + L-carnitine + glutaryl-CoA <=> CoA + Glutaryl Carnitine in the cytosol. Production of Glutaryl Carnitine, encoded by CPT1A or CPT1C or CPT1B. PMID 16602100.
- Glutaryl Carnitine [cytosol] => Glutaryl Carnitine [extracellular]. Transport of Glutaryl Carnitine into the Extra Cellular Fluid, no gene assigned. PMID 19720082. Closed in the default model.
- L-carnitine + 3-Hydroxyisovaleryl Coenzyme A <=> CoA + 3-Hydroxy-Isovaleryl Carnitine in the cytosol. (3-Hydroxyisovalerylcoa->3-Hydroxyisovalerylcarnitine), encoded by CPT1A or CPT1C or CPT1B. PMID 8582058.
- 3-Hydroxy-Isovaleryl Carnitine [cytosol] => 3-Hydroxy-Isovaleryl Carnitine [extracellular]. Transport of 3-Hydroxy-Isovaleryl Carnitine into Extra Cellular Space, no gene assigned. PMID 19720082. Closed in the default model.
- L-carnitine + 11-Octadecenoyl Coenzyme A <=> CoA + 11-Octadecenoyl Carnitine in the cytosol. Transport of 11-Octadecenoyl Carnitine into the Mitochondrial Matrix, encoded by CPT1A or CPT1C or CPT1B.
- 11-Octadecenoyl Carnitine [cytosol] <=> 11-Octadecenoyl Carnitine [mitochondria]. Transport of 11-Octadecenoyl Carnitine into the Mitochondrial Matrix, encoded by SLC25A20.
- CoA + 11-Octadecenoyl Carnitine <=> L-carnitine + 11-Octadecenoyl Coenzyme A in the mitochondria. Transport of 11-Octadecenoyl Carnitine into the Mitochondrial Matrix, encoded by CPT2.
- 5 CoA + 4 FAD + 5 H2O + 5 NAD+ + 11-Octadecenoyl Coenzyme A => 5 acetyl-CoA + 4 FADH2 + 5 H+ + 5 NADH + octanoyl-CoA in the mitochondria. Beta Oxidation Fatty Acid (EC 4.2.1.74), encoded by ACADM or ACADS.
- CoA + FAD + H2O + NAD+ + 11-Octadecenoyl Coenzyme A => acetyl-CoA + FADH2 + H+ + NADH + palmitoleoyl-CoA in the mitochondria. Fatty Acid Beta Oxidation (C18:1->C16:1), Mitochondrial, encoded by ACADVL and HADHA and HADHB. PMID 20195903, 20490924, 17143551.
- 4 CoA + 3 FAD + 4 H2O + 4 NAD+ + palmitoleoyl-CoA => 4 acetyl-CoA + 3 FADH2 + 4 H+ + 4 NADH + octanoyl-CoA in the mitochondria. Beta Oxidation Fatty Acid (EC 4.2.1.74), encoded by ACADM or ACADS.
- CoA + FAD + H2O + NAD+ + palmitoleoyl-CoA => acetyl-CoA + FADH2 + H+ + NADH + 7-Tetradecenoyl Coenzyme A in the mitochondria. Fatty Acid Beta Oxidation (C16:1->C14:1), Mitochondrial, encoded by ACADVL and HADHA and HADHB. PMID 20195903, 20490924, 17143551.
- CoA + FAD + H2O + NAD+ + 7-Tetradecenoyl Coenzyme A => acetyl-CoA + FADH2 + H+ + NADH + 5-Dodecenoyl Coenzyme A in the mitochondria. Fatty Acid Beta Oxidation (C14:1->C12:1), Mitochondrial, encoded by ACADVL and HADHA and HADHB. PMID 20195903, 20490924, 17143551.
- CoA + FAD + H2O + NAD+ + 5-Dodecenoyl Coenzyme A => acetyl-CoA + FADH2 + H+ + NADH + trans-3-decenoyl-CoA in the mitochondria. Fatty Acid Beta Oxidation (C12:1->C10:1), Mitochondrial, encoded by ACADM and ECHS1 and HADH and ACAA2. PMID 20195903, 20490924, 17143551.
- FAD + H2O + 7-Tetradecenoyl Coenzyme A => FADH2 + 3-Hydroxy Tetradecenoyl-7 Coenzyme A in the mitochondria. Fatty Acid Beta Oxidation (C14:1->C14:1Oh), Mitochondrial, encoded by ACADVL and HADHA. PMID 21281499.
- 3-Hydroxy Tetradecenoyl-7 Coenzyme A [mitochondria] <=> 3-Hydroxy Tetradecenoyl-7 Coenzyme A [cytosol]. Transport of 3-Hydroxytetradecenoyl Coenzyme A from Mitochondria into Cytosol, encoded by DBI. PMID 20511713, 11859412, 16908521, 8001684.
- FAD + H2O + palmitoleoyl-CoA => FADH2 + 3-Hydroxyhexadecenoyl Coenzyme A in the mitochondria. Production of 3-Hydroxyhexadecenoylcoa, encoded by ACADVL and HADHA. PMID 9510849, 10657369.
- 3-Hydroxyhexadecenoyl Coenzyme A [mitochondria] <=> 3-Hydroxyhexadecenoyl Coenzyme A [cytosol]. Transport of 3-Hydroxyhexadecenoylcoa from Mitochondria into the Cytosol, encoded by DBI. PMID 20511713, 11859412, 16908521, 8001684.
- 5 CoA + 2 FAD + 5 H2O + linolenoyl-CoA + 5 NAD+ => 5 acetyl-CoA + 2 FADH2 + 5 H+ + 5 NADH + octanoyl-CoA in the mitochondria. Beta Oxidation of Fatty Acid (EC 4.2.1.74), encoded by ACADM or ACADS.
- CoA + FAD + H2O + linolenoyl-CoA + NAD+ => acetyl-CoA + FADH2 + H+ + NADH + 7,10,13-Hexadecatrienoyl Coenzyme A in the mitochondria. Fatty Acid Beta Oxidation (C18:3->C16:3), Mitochondrial, encoded by ACADVL and HADHA and HADHB. PMID 20195903, 20490924, 17143551.
- CoA + FAD + H2O + NAD+ + 7,10,13-Hexadecatrienoyl Coenzyme A => acetyl-CoA + FADH2 + H+ + NADH + 5,8,11-Tetradecatrienoyl Coenzyme A in the mitochondria. Fatty Acid Beta Oxidation (C16:3->C14:3), Mitochondrial, encoded by ACADVL and HADHA and HADHB. PMID 20195903, 20490924, 17143551.
- CoA + FAD + H2O + NAD+ + 5,8,11-Tetradecatrienoyl Coenzyme A => acetyl-CoA + FADH2 + H+ + NADH + 3,6,9-Dodecatrienoyl Coenzyme A in the mitochondria. Fatty Acid Beta Oxidation (C14:3->C12:3), Mitochondrial, encoded by ACADVL and HADHA and HADHB. PMID 20195903, 20490924, 17143551.
- 3,6,9-Dodecatrienoyl Coenzyme A => 2,6,9-Dodecatrienoyl Coenzyme A in the mitochondria. Isomerization (C12:3), Mitochondrial, encoded by ECI1. PMID 15351645.
- CoA + H2O + NAD+ + 2,6,9-Dodecatrienoyl Coenzyme A => acetyl-CoA + H+ + NADH + 4,7-Decadienoyl Coenzyme A in the mitochondria. Fatty Acid Beta Oxidation (C12:3->C10:2), Mitochondrial, encoded by ECHS1 and HADH and ACAA2. PMID 20195903, 20490924, 17143551.
- FAD + 4,7-Decadienoyl Coenzyme A => FADH2 + 2,4,7-Decatrienoyl Coenzyme A in the mitochondria. Fatty Acid Beta Oxidation (C10:2->C10:3), Mitochondrial, encoded by ACADM. PMID 15337167.
- H+ + NADPH + 2,4,7-Decatrienoyl Coenzyme A => NADP+ + 3,7-Decadienoyl Coenzyme A in the mitochondria. Fatty Acid Beta Oxidation (C10:3->C10:2), Mitochondrial, encoded by DECR1. PMID 7818482.
- 3,7-Decadienoyl Coenzyme A => 2,7-Decadienoyl Coenzyme A in the mitochondria. Isomerization (C10:2), Mitochondrial, encoded by ECI1. PMID 15351645.
- CoA + H2O + NAD+ + 2,7-Decadienoyl Coenzyme A => acetyl-CoA + H+ + NADH + 5-Octenoyl Coenzyme A in the mitochondria. Fatty Acid Beta Oxidation (C10:2->C8:1), Mitochondrial, encoded by ECHS1 and HADH and ACAA2. PMID 20195903, 20490924, 17143551.
- CoA + FAD + H2O + NAD+ + 5-Octenoyl Coenzyme A => acetyl-CoA + FADH2 + H+ + NADH + 3-Hexenoyl Coenzyme A in the mitochondria. Fatty Acid Beta Oxidation (C8:1->C6:1), Mitochondrial, encoded by ACADM and ECHS1 and HADH and ACAA2. PMID 20195903, 20490924, 17143551.
- 3-Hexenoyl Coenzyme A => (2E)-hexenoyl-CoA in the mitochondria. Isomerization (C6:1), Mitochondrial, encoded by ECI1. PMID 15351645.
- H2O + 7,10,13-Hexadecatrienoyl Coenzyme A => CoA + H+ + (Z,Z,Z)-7,10,13-Hexadecatrienoic Acid in the mitochondria. Hydrolysis of 7, 10, 13-Hexadecatrienoylcoa to 7, 10, 13-Hexadecatrienoic Acid (EC 3.1.2.2), encoded by ACOT7 or ACOT8 or ACOT13 or ACOT2. PMID 11755680. Closed in the default model.
- 5 CoA + 4 FAD + 5 H2O + 5 NAD+ + oleoyl-CoA => 5 acetyl-CoA + 4 FADH2 + 5 H+ + 5 NADH + octanoyl-CoA in the mitochondria. Beta Oxidation Fatty Acid (EC 4.2.1.74), encoded by ACADM or ACADS.
- ATP + CoA + Phytanate <=> AMP + phytanoyl-CoA + PPi in the cytosol. Fatty-Acid- Coenzyme A Ligase (EC 6.2.1.3), encoded by SLC27A2.
- ATP + CoA + butyrate => AMP + butyryl-CoA + PPi in the mitochondria. Fatty-Acid- Coenzyme A Ligase (Butanoate), Mitochondrial (EC 6.2.1.2), encoded by ACSM1. PMID 11470804, 3297476. Closed in the default model.
- 7 CoA + 7 FAD + 7 H2O + heptadecanoyl-CoA + 7 NAD+ => 7 acetyl-CoA + 7 FADH2 + 7 H+ + 7 NADH + propanoyl-CoA in the mitochondria. Beta Oxidation of Long Chain Fatty Acid (Odd Chain) (EC 1.3.99.3), encoded by ACADM. PMID 2565344.
- 5 CoA + 3 FAD + 5 H2O + linoleoyl-CoA + 5 NAD+ => 5 acetyl-CoA + 3 FADH2 + 5 H+ + 5 NADH + octanoyl-CoA in the mitochondria. Beta Oxidation of Fatty Acid (EC 4.2.1.74), encoded by ACADM or ACADS.
- (6Z,9Z)-octadecadienoyl-CoA + 5 CoA + 3 FAD + 5 H2O + 5 NAD+ => 5 acetyl-CoA + 3 FADH2 + 5 H+ + 5 NADH + octanoyl-CoA in the mitochondria. Beta Oxidation of Fatty Acid (EC 4.2.1.74), encoded by ACADM or ACADS.
- CoA + eicosanoyl-CoA + FAD + H2O + NAD+ => acetyl-CoA + FADH2 + H+ + NADH + stearoyl-CoA in the mitochondria. Beta Oxidation of Long Chain Fatty Acid (EC 4.2.1.74), encoded by ACADM or ACADS.
- CoA + FAD + H2O + NAD+ + stearoyl-CoA => acetyl-CoA + FADH2 + H+ + NADH + palmitoyl-CoA in the mitochondria. Beta Oxidation of Long Chain Fatty Acid (EC 1.3.99.3), encoded by ACADM or ACADS. PMID 2565344, 3035565.
- 7 CoA + 7 FAD + 7 H2O + 7 NAD+ + palmitoyl-CoA => 8 acetyl-CoA + 7 FADH2 + 7 H+ + 7 NADH in the mitochondria. Beta Oxidation of Long Chain Fatty Acid (EC 1.3.99.3), encoded by ACADM or ACADS. PMID 2565344, 3035565.
- 4 CoA + 4 FAD + 4 H2O + 4 NAD+ + palmitoyl-CoA => 4 acetyl-CoA + 4 FADH2 + 4 H+ + 4 NADH + octanoyl-CoA in the mitochondria. Beta Oxidation of Long Chain Fatty Acid (EC 4.2.1.74), encoded by ACADM or ACADS.
- palmitoyl-CoA + ubiquinone => (2E)-hexadecenoyl-CoA + ubiquinol in the mitochondria. Palmitoyl Coenzyme A:Oxygen 2-Oxidoreductase (EC 1.3.99.3), encoded by ACADVL or ACOX3 or ACADL or ACADM or ACOX1. PMID 17603022, 1774065, 3597357, 6240978, 7876265. Closed in the default model.
- CoA + FAD + H2O + NAD+ + palmitoyl-CoA => acetyl-CoA + FADH2 + H+ + myristoyl-CoA + NADH in the mitochondria. Fatty Acid Beta Oxidation (C16->C14), Mitochondrial, encoded by ACADVL and HADHA and HADHB. PMID 20195903, 20490924, 17143551.
- 6 CoA + 6 FAD + 6 H2O + myristoyl-CoA + 6 NAD+ => 7 acetyl-CoA + 6 FADH2 + 6 H+ + 6 NADH in the mitochondria. Beta Oxidation of Long Chain Fatty Acid (EC 1.3.99.3), encoded by ACADM or ACADS. PMID 2565344.
- myristoyl-CoA + NADP+ <=> (2E)-tetradecenoyl-CoA + H+ + NADPH in the mitochondria. Trans-Tetradec-2-Enoyl Coenzyme A Reductase (EC 1.3.1.38), encoded by PECR or MECR. PMID 12654921.
- myristoyl-CoA + ubiquinone => (2E)-tetradecenoyl-CoA + ubiquinol in the mitochondria. Acyl-CoA Oxidase (EC 1.3.3.6), encoded by ACOX3 or ACOX1. PMID 17603022, 1774065, 3597357, 6240978, 7876265. Closed in the default model.
- CoA + FAD + H2O + myristoyl-CoA + NAD+ => acetyl-CoA + FADH2 + H+ + lauroyl-CoA + NADH in the mitochondria. Fatty Acid Beta Oxidation (C14->C12), Mitochondrial, encoded by ACADVL and HADHA and HADHB. PMID 20195903, 20490924, 17143551.
- lauroyl-CoA + NADP+ <=> (2E)-dodecenoyl-CoA + H+ + NADPH in the mitochondria. Trans-Dodec-2-Enoyl Coenzyme A Reductase (EC 1.3.1.38), encoded by PECR or MECR. PMID 12654921.
- lauroyl-CoA + ubiquinone => (2E)-dodecenoyl-CoA + ubiquinol in the mitochondria. Acyl-CoA Oxidase (EC 1.3.3.6), encoded by ACOX3 or ACOX1. PMID 17603022, 1774065, 3597357, 6240978, 7876265. Closed in the default model.
- CoA + FAD + H2O + lauroyl-CoA + NAD+ => acetyl-CoA + decanoyl-CoA + FADH2 + H+ + NADH in the mitochondria. Fatty Acid Beta Oxidation (C12->C10), Mitochondrial, encoded by ACADM and ECHS1 and HADH and ACAA2. PMID 20195903, 20490924, 17143551.
- decanoyl-CoA + NADP+ <=> (2E)-decenoyl-CoA + H+ + NADPH in the mitochondria. Trans-Dec-2-Enoyl Coenzyme A Reductase (EC 1.3.1.38), encoded by PECR or MECR. PMID 12654921.
- (2E)-decenoyl-CoA + CoA + H2O + NAD+ => acetyl-CoA + H+ + NADH + octanoyl-CoA in the mitochondria. Fatty Acid Beta Oxidation (C10:1->C8), Mitochondrial, encoded by ECHS1 and HADH and ACAA2. PMID 20195903, 20490924, 17143551.
- decanoyl-CoA + ubiquinone => (2E)-decenoyl-CoA + ubiquinol in the mitochondria. Acyl-CoA Oxidase (EC 1.3.3.6), encoded by ACOX3 or ACOX1. PMID 17603022, 1774065, 3597357, 6240978, 7876265. Closed in the default model.
- decanoyl-CoA + FAD + H2O => (S)-hydroxydecanoyl-CoA + FADH2 in the mitochondria. Fatty Acid Beta Oxidation (C10->Ohc10), Mitochondrial, encoded by ACADM and ECHS1. PMID 1730577, 1912723, 7318031.
- (S)-hydroxydecanoyl-CoA [mitochondria] <=> (S)-hydroxydecanoyl-CoA [cytosol]. Transport of (S)-3-Hydroxydecanoyl Coenzyme A from Mitochondria into the Cytosol, encoded by DBI. PMID 20511713, 11859412, 16908521, 8001684.
- CoA + decanoyl-CoA + FAD + H2O + NAD+ => acetyl-CoA + FADH2 + H+ + NADH + octanoyl-CoA in the mitochondria. Fatty Acid Beta Oxidation (C10->C8), Mitochondrial, encoded by ACADM and ECHS1 and HADH and ACAA2. PMID 20195903, 20490924, 17143551.
- FAD + H2O + lauroyl-CoA => (S)-3-hydroxydodecanoyl-CoA + FADH2 in the mitochondria. Fatty Acid Beta Oxidation (C12->Ohc12), Mitochondrial, encoded by ACADM and ECHS1. PMID 1730577.
- (S)-3-hydroxydodecanoyl-CoA [mitochondria] <=> (S)-3-hydroxydodecanoyl-CoA [cytosol]. Transport of (S)-3-Hydroxydodecanoyl Coenzyme A from Mitochondria into the Cytosol, encoded by DBI. PMID 20511713, 11859412, 16908521, 8001684.
- FAD + H2O + myristoyl-CoA => (S)-3-hydroxytetradecanoyl-CoA + FADH2 in the mitochondria. Fatty Acid Beta Oxidation (C14->C14Oh), Mitochondrial, encoded by ACADVL and HADHA. PMID 11427448.